SRR9274784.asm1 (Gibbons-Lab/2021_microbiome_course_data): Methylglyoxal Metabolism
Organism: an organism or community that the file does not name
4 reactions and 8 genes.
The model file names no subsystems; reactions are grouped by the subsystem or pathway that their identifiers have in BiGG, VMH, KEGG or MetaCyc, so a group may be only a fragment of its pathway.

- Dihydroxyacetone phosphate -> Methylglyoxal + Phosphate in the cytosol. Methylglyoxal synthase (EC 4.2.3.3), encoded by k141_264_135 (can also be spontaneous).
- H+ + Methylglyoxal + Nicotinamide adenine dinucleotide phosphate - reduced -> Acetol cytosol + Nicotinamide adenine dinucleotide phosphate in the cytosol. Aldose reductase (methylglyoxal) (EC 1.1.1.-), encoded by k141_107_1 or k141_122_12 or k141_163_8 or k141_303_164 or k141_853_133.
- H+ + Methylglyoxal + Nicotinamide adenine dinucleotide - reduced -> D-Lactaldehyde + Nicotinamide adenine dinucleotide in the cytosol. D-Lactaldehyde:NAD+ 1-oxidoreductase (EC 1.1.1.78, 1.1.1.79), encoded by k141_107_1 or k141_270_15 or k141_853_133.
- H+ + D-Lactaldehyde + Nicotinamide adenine dinucleotide - reduced <-> (R)-Propane-1,2-diol + Nicotinamide adenine dinucleotide in the cytosol. Lacaldehyde reductase (R-propane-1,2-diol forming) (EC 1.1.1.77), encoded by k141_107_1 or k141_264_97.